SLIME reaction in Saccharomyces cerevisiae S288C (part 2 of 2)
Subsystem of Model Exported from COBRA Toolbox (hongzhonglu/yeast_GEM_multi_omics_analysis), a genome-scale metabolic model of Saccharomyces cerevisiae S288C. It holds 188 reactions.

94. triglyceride (1-18:1, 2-18:1, 3-18:0) [endoplasmic reticulum membrane] SLIME rxn (r_4029)
   triglyceride (1-18:1, 2-18:1, 3-18:0) → 0.887465 triglyceride backbone + 0.284483 C18:0 chain + 0.564934 C18:1 chain  (cytoplasm)
   Note: pseudo-reaction part of the SLIMEr formalism (PR #112); units in mg/gDWh

95. triglyceride (1-16:0, 2-16:1, 3-18:1) [endoplasmic reticulum membrane] SLIME rxn (r_4030)
   triglyceride (1-16:0, 2-16:1, 3-18:1) → 0.831358 triglyceride backbone + 0.256429 C16:0 chain + 0.254413 C16:1 chain + 0.282467 C18:1 chain  (cytoplasm)
   Note: pseudo-reaction part of the SLIMEr formalism (PR #112); units in mg/gDWh

96. triglyceride (1-16:0, 2-18:1, 3-18:1) [endoplasmic reticulum membrane] SLIME rxn (r_4031)
   triglyceride (1-16:0, 2-18:1, 3-18:1) → 0.859411 triglyceride backbone + 0.256429 C16:0 chain + 0.564934 C18:1 chain  (cytoplasm)
   Note: pseudo-reaction part of the SLIMEr formalism (PR #112); units in mg/gDWh

97. triglyceride (1-16:1, 2-16:1, 3-18:1) [endoplasmic reticulum membrane] SLIME rxn (r_4032)
   triglyceride (1-16:1, 2-16:1, 3-18:1) → 0.829342 triglyceride backbone + 0.508826 C16:1 chain + 0.282467 C18:1 chain  (cytoplasm)
   Note: pseudo-reaction part of the SLIMEr formalism (PR #112); units in mg/gDWh

98. triglyceride (1-16:1, 2-18:1, 3-18:1) [endoplasmic reticulum membrane] SLIME rxn (r_4033)
   triglyceride (1-16:1, 2-18:1, 3-18:1) → 0.857395 triglyceride backbone + 0.254413 C16:1 chain + 0.564934 C18:1 chain  (cytoplasm)
   Note: pseudo-reaction part of the SLIMEr formalism (PR #112); units in mg/gDWh

99. triglyceride (1-18:0, 2-16:1, 3-18:1) [endoplasmic reticulum membrane] SLIME rxn (r_4034)
   triglyceride (1-18:0, 2-16:1, 3-18:1) → 0.859411 triglyceride backbone + 0.254413 C16:1 chain + 0.284483 C18:0 chain + 0.282467 C18:1 chain  (cytoplasm)
   Note: pseudo-reaction part of the SLIMEr formalism (PR #112); units in mg/gDWh

100. triglyceride (1-18:0, 2-18:1, 3-18:1) [endoplasmic reticulum membrane] SLIME rxn (r_4035)
   triglyceride (1-18:0, 2-18:1, 3-18:1) → 0.887465 triglyceride backbone + 0.284483 C18:0 chain + 0.564934 C18:1 chain  (cytoplasm)
   Note: pseudo-reaction part of the SLIMEr formalism (PR #112); units in mg/gDWh

101. triglyceride (1-18:1, 2-16:1, 3-18:1) [endoplasmic reticulum membrane] SLIME rxn (r_4036)
   triglyceride (1-18:1, 2-16:1, 3-18:1) → 0.857395 triglyceride backbone + 0.254413 C16:1 chain + 0.564934 C18:1 chain  (cytoplasm)
   Note: pseudo-reaction part of the SLIMEr formalism (PR #112); units in mg/gDWh

102. triglyceride (1-18:1, 2-18:1, 3-18:1) [endoplasmic reticulum membrane] SLIME rxn (r_4037)
   triglyceride (1-18:1, 2-18:1, 3-18:1) → 0.885449 triglyceride backbone + 0.8474 C18:1 chain  (cytoplasm)
   Note: pseudo-reaction part of the SLIMEr formalism (PR #112); units in mg/gDWh

103. ceramide-1 (C24) [Golgi] SLIME rxn (r_4066)
   ceramide-1 (C24) → 0.652142 ceramide backbone + 0.284483 C18:0 chain + 0.368644 C24:0 chain  (cytoplasm)
   Note: pseudo-reaction part of the SLIMEr formalism (PR #112); units in mg/gDWh

104. ceramide-1 (C26) [Golgi] SLIME rxn (r_4067)
   ceramide-1 (C26) → 0.680196 ceramide backbone + 0.284483 C18:0 chain + 0.396698 C26:0 chain  (cytoplasm)
   Note: pseudo-reaction part of the SLIMEr formalism (PR #112); units in mg/gDWh

105. ceramide-2 (C24) [Golgi] SLIME rxn (r_4068)
   ceramide-2 (C24) → 0.668141 ceramide backbone + 0.284483 C18:0 chain + 0.368644 C24:0 chain  (cytoplasm)
   Note: pseudo-reaction part of the SLIMEr formalism (PR #112); units in mg/gDWh

106. ceramide-2 (C26) [Golgi] SLIME rxn (r_4069)
   ceramide-2 (C26) → 0.696195 ceramide backbone + 0.284483 C18:0 chain + 0.396698 C26:0 chain  (cytoplasm)
   Note: pseudo-reaction part of the SLIMEr formalism (PR #112); units in mg/gDWh

107. ceramide-2' (C24) [Golgi] SLIME rxn (r_4070)
   ceramide-2' (C24) → 0.668141 ceramide backbone + 0.284483 C18:0 chain + 0.368644 C24:0 chain  (cytoplasm)
   Note: pseudo-reaction part of the SLIMEr formalism (PR #112); units in mg/gDWh

108. ceramide-2' (C26) [Golgi] SLIME rxn (r_4071)
   ceramide-2' (C26) → 0.696195 ceramide backbone + 0.284483 C18:0 chain + 0.396698 C26:0 chain  (cytoplasm)
   Note: pseudo-reaction part of the SLIMEr formalism (PR #112); units in mg/gDWh

109. ceramide-3 (C24) [Golgi] SLIME rxn (r_4072)
   ceramide-3 (C24) → 0.684141 ceramide backbone + 0.284483 C18:0 chain + 0.368644 C24:0 chain  (cytoplasm)
   Note: pseudo-reaction part of the SLIMEr formalism (PR #112); units in mg/gDWh

110. ceramide-3 (C26) [Golgi] SLIME rxn (r_4073)
   ceramide-3 (C26) → 0.712194 ceramide backbone + 0.284483 C18:0 chain + 0.396698 C26:0 chain  (cytoplasm)
   Note: pseudo-reaction part of the SLIMEr formalism (PR #112); units in mg/gDWh

111. ceramide-4 (C24) [Golgi] SLIME rxn (r_4074)
   ceramide-4 (C24) → 0.70014 ceramide backbone + 0.284483 C18:0 chain + 0.368644 C24:0 chain  (cytoplasm)
   Note: pseudo-reaction part of the SLIMEr formalism (PR #112); units in mg/gDWh

112. ceramide-4 (C26) [Golgi] SLIME rxn (r_4075)
   ceramide-4 (C26) → 0.728194 ceramide backbone + 0.284483 C18:0 chain + 0.396698 C26:0 chain  (cytoplasm)
   Note: pseudo-reaction part of the SLIMEr formalism (PR #112); units in mg/gDWh

113. phytosphingosine [endoplasmic reticulum] SLIME rxn (r_4076)
   phytosphingosine → 0.317513 long-chain base backbone + 0.284483 C18:0 chain  (cytoplasm)
   Note: pseudo-reaction part of the SLIMEr formalism (PR #112); units in mg/gDWh

114. phytosphingosine 1-phosphate [endoplasmic reticulum] SLIME rxn (r_4077)
   phytosphingosine 1-phosphate → 0.397493 long-chain base phosphate backbone + 0.284483 C18:0 chain  (cytoplasm)
   Note: pseudo-reaction part of the SLIMEr formalism (PR #112); units in mg/gDWh

115. sphinganine [endoplasmic reticulum] SLIME rxn (r_4078)
   sphinganine → 0.302521 long-chain base backbone + 0.284483 C18:0 chain  (cytoplasm)
   Note: pseudo-reaction part of the SLIMEr formalism (PR #112); units in mg/gDWh

116. sphinganine 1-phosphate [endoplasmic reticulum] SLIME rxn (r_4079)
   sphinganine 1-phosphate → 0.380485 long-chain base phosphate backbone + 0.284483 C18:0 chain  (cytoplasm)
   Note: pseudo-reaction part of the SLIMEr formalism (PR #112); units in mg/gDWh

117. phosphatidate (1-16:0, 2-16:1) [endoplasmic reticulum membrane] SLIME rxn (r_4080)
   phosphatidate (1-16:0, 2-16:1) → 0.64487 phosphatidate backbone + 0.256429 C16:0 chain + 0.254413 C16:1 chain  (cytoplasm)
   Note: pseudo-reaction part of the SLIMEr formalism (PR #112); units in mg/gDWh

118. phosphatidate (1-16:0, 2-18:1) [endoplasmic reticulum membrane] SLIME rxn (r_4081)
   phosphatidate (1-16:0, 2-18:1) → 0.67494 phosphatidate backbone + 0.256429 C16:0 chain + 0.282467 C18:1 chain  (cytoplasm)
   Note: pseudo-reaction part of the SLIMEr formalism (PR #112); units in mg/gDWh

119. phosphatidate (1-16:1, 2-16:1) [endoplasmic reticulum membrane] SLIME rxn (r_4082)
   phosphatidate (1-16:1, 2-16:1) → 0.64487 phosphatidate backbone + 0.508826 C16:1 chain  (cytoplasm)
   Note: pseudo-reaction part of the SLIMEr formalism (PR #112); units in mg/gDWh

120. phosphatidate (1-16:1, 2-18:1) [endoplasmic reticulum membrane] SLIME rxn (r_4083)
   phosphatidate (1-16:1, 2-18:1) → 0.672924 phosphatidate backbone + 0.254413 C16:1 chain + 0.282467 C18:1 chain  (cytoplasm)
   Note: pseudo-reaction part of the SLIMEr formalism (PR #112); units in mg/gDWh

121. phosphatidate (1-18:0, 2-16:1) [endoplasmic reticulum membrane] SLIME rxn (r_4084)
   phosphatidate (1-18:0, 2-16:1) → 0.67494 phosphatidate backbone + 0.254413 C16:1 chain + 0.284483 C18:0 chain  (cytoplasm)
   Note: pseudo-reaction part of the SLIMEr formalism (PR #112); units in mg/gDWh

122. phosphatidate (1-18:0, 2-18:1) [endoplasmic reticulum membrane] SLIME rxn (r_4085)
   phosphatidate (1-18:0, 2-18:1) → 0.702993 phosphatidate backbone + 0.284483 C18:0 chain + 0.282467 C18:1 chain  (cytoplasm)
   Note: pseudo-reaction part of the SLIMEr formalism (PR #112); units in mg/gDWh

123. phosphatidate (1-18:1, 2-16:1) [endoplasmic reticulum membrane] SLIME rxn (r_4086)
   phosphatidate (1-18:1, 2-16:1) → 0.672924 phosphatidate backbone + 0.254413 C16:1 chain + 0.282467 C18:1 chain  (cytoplasm)
   Note: pseudo-reaction part of the SLIMEr formalism (PR #112); units in mg/gDWh

124. phosphatidate (1-18:1, 2-18:1) [endoplasmic reticulum membrane] SLIME rxn (r_4087)
   phosphatidate (1-18:1, 2-18:1) → 0.700978 phosphatidate backbone + 0.564934 C18:1 chain  (cytoplasm)
   Note: pseudo-reaction part of the SLIMEr formalism (PR #112); units in mg/gDWh

125. diglyceride (1-16:0, 2-16:1) [endoplasmic reticulum membrane] SLIME rxn (r_4088)
   diglyceride (1-16:0, 2-16:1) → 0.568922 diglyceride backbone + 0.256429 C16:0 chain + 0.254413 C16:1 chain  (cytoplasm)
   Note: pseudo-reaction part of the SLIMEr formalism (PR #112); units in mg/gDWh

126. diglyceride (1-16:0, 2-18:1) [endoplasmic reticulum membrane] SLIME rxn (r_4089)
   diglyceride (1-16:0, 2-18:1) → 0.59496 diglyceride backbone + 0.256429 C16:0 chain + 0.282467 C18:1 chain  (cytoplasm)
   Note: pseudo-reaction part of the SLIMEr formalism (PR #112); units in mg/gDWh

127. diglyceride (1-16:1, 2-16:1) [endoplasmic reticulum membrane] SLIME rxn (r_4090)
   diglyceride (1-16:1, 2-16:1) → 0.56489 diglyceride backbone + 0.508826 C16:1 chain  (cytoplasm)
   Note: pseudo-reaction part of the SLIMEr formalism (PR #112); units in mg/gDWh

128. diglyceride (1-16:1, 2-18:1) [endoplasmic reticulum membrane] SLIME rxn (r_4091)
   diglyceride (1-16:1, 2-18:1) → 0.592944 diglyceride backbone + 0.254413 C16:1 chain + 0.282467 C18:1 chain  (cytoplasm)
   Note: pseudo-reaction part of the SLIMEr formalism (PR #112); units in mg/gDWh

129. diglyceride (1-18:0, 2-16:1) [endoplasmic reticulum membrane] SLIME rxn (r_4092)
   diglyceride (1-18:0, 2-16:1) → 0.59496 diglyceride backbone + 0.254413 C16:1 chain + 0.284483 C18:0 chain  (cytoplasm)
   Note: pseudo-reaction part of the SLIMEr formalism (PR #112); units in mg/gDWh

130. diglyceride (1-18:0, 2-18:1) [endoplasmic reticulum membrane] SLIME rxn (r_4093)
   diglyceride (1-18:0, 2-18:1) → 0.623014 diglyceride backbone + 0.284483 C18:0 chain + 0.282467 C18:1 chain  (cytoplasm)
   Note: pseudo-reaction part of the SLIMEr formalism (PR #112); units in mg/gDWh

131. diglyceride (1-18:1, 2-16:1) [endoplasmic reticulum membrane] SLIME rxn (r_4094)
   diglyceride (1-18:1, 2-16:1) → 0.592944 diglyceride backbone + 0.254413 C16:1 chain + 0.282467 C18:1 chain  (cytoplasm)
   Note: pseudo-reaction part of the SLIMEr formalism (PR #112); units in mg/gDWh

132. diglyceride (1-18:1, 2-18:1) [endoplasmic reticulum membrane] SLIME rxn (r_4095)
   diglyceride (1-18:1, 2-18:1) → 0.620998 diglyceride backbone + 0.564934 C18:1 chain  (cytoplasm)
   Note: pseudo-reaction part of the SLIMEr formalism (PR #112); units in mg/gDWh

133. sn-2-acyl-1-lysophosphatidylinositol (16:1) [endoplasmic reticulum membrane] SLIME rxn (r_4096)
   sn-2-acyl-1-lysophosphatidylinositol (16:1) → 0.564567 sn-2-acyl-1-lysophosphatidylinositol backbone + 0.254413 C16:1 chain  (cytoplasm)
   Note: pseudo-reaction part of the SLIMEr formalism (PR #112); units in mg/gDWh

134. sn-2-acyl-1-lysophosphatidylinositol (18:1) [endoplasmic reticulum membrane] SLIME rxn (r_4097)
   sn-2-acyl-1-lysophosphatidylinositol (18:1) → 0.592621 sn-2-acyl-1-lysophosphatidylinositol backbone + 0.282467 C18:1 chain  (cytoplasm)
   Note: pseudo-reaction part of the SLIMEr formalism (PR #112); units in mg/gDWh

135. phosphatidylglycerol (1-16:0, 2-16:1) [mitochondrial membrane] SLIME rxn (r_4098)
   phosphatidylglycerol (1-16:0, 2-16:1) → 0.720965 phosphatidylglycerol backbone + 0.256429 C16:0 chain + 0.254413 C16:1 chain  (cytoplasm)
   Note: pseudo-reaction part of the SLIMEr formalism (PR #112); units in mg/gDWh

136. phosphatidylglycerol (1-16:1, 2-16:1) [mitochondrial membrane] SLIME rxn (r_4099)
   phosphatidylglycerol (1-16:1, 2-16:1) → 0.71895 phosphatidylglycerol backbone + 0.508826 C16:1 chain  (cytoplasm)
   Note: pseudo-reaction part of the SLIMEr formalism (PR #112); units in mg/gDWh

137. phosphatidylglycerol (1-18:0, 2-16:1) [mitochondrial membrane] SLIME rxn (r_4100)
   phosphatidylglycerol (1-18:0, 2-16:1) → 0.749019 phosphatidylglycerol backbone + 0.254413 C16:1 chain + 0.284483 C18:0 chain  (cytoplasm)
   Note: pseudo-reaction part of the SLIMEr formalism (PR #112); units in mg/gDWh

138. phosphatidylglycerol (1-18:1, 2-16:1) [mitochondrial membrane] SLIME rxn (r_4101)
   phosphatidylglycerol (1-18:1, 2-16:1) → 0.747003 phosphatidylglycerol backbone + 0.254413 C16:1 chain + 0.282467 C18:1 chain  (cytoplasm)
   Note: pseudo-reaction part of the SLIMEr formalism (PR #112); units in mg/gDWh

139. phosphatidylglycerol (1-16:0, 2-18:1) [mitochondrial membrane] SLIME rxn (r_4102)
   phosphatidylglycerol (1-16:0, 2-18:1) → 0.749019 phosphatidylglycerol backbone + 0.256429 C16:0 chain + 0.282467 C18:1 chain  (cytoplasm)
   Note: pseudo-reaction part of the SLIMEr formalism (PR #112); units in mg/gDWh

140. phosphatidylglycerol (1-16:1, 2-18:1) [mitochondrial membrane] SLIME rxn (r_4103)
   phosphatidylglycerol (1-16:1, 2-18:1) → 0.747003 phosphatidylglycerol backbone + 0.254413 C16:1 chain + 0.282467 C18:1 chain  (cytoplasm)
   Note: pseudo-reaction part of the SLIMEr formalism (PR #112); units in mg/gDWh

141. cardiolipin (1-16:0, 2-16:1, 3-16:0, 4-16:1) [mitochondrial membrane] SLIME rxn (r_4104)
   cardiolipin (1-16:0, 2-16:1, 3-16:0, 4-16:1) → 1.35185 cardiolipin backbone + 0.512858 C16:0 chain + 0.508826 C16:1 chain  (cytoplasm)
   Note: pseudo-reaction part of the SLIMEr formalism (PR #112); units in mg/gDWh

142. cardiolipin (1-16:0, 2-16:1, 3-16:1, 4-16:1) [mitochondrial membrane] SLIME rxn (r_4105)
   cardiolipin (1-16:0, 2-16:1, 3-16:1, 4-16:1) → 1.34782 cardiolipin backbone + 0.256429 C16:0 chain + 0.763239 C16:1 chain  (cytoplasm)
   Note: pseudo-reaction part of the SLIMEr formalism (PR #112); units in mg/gDWh

143. cardiolipin (1-16:0, 2-16:1, 3-18:0, 4-16:1) [mitochondrial membrane] SLIME rxn (r_4106)
   cardiolipin (1-16:0, 2-16:1, 3-18:0, 4-16:1) → 1.37991 cardiolipin backbone + 0.256429 C16:0 chain + 0.508826 C16:1 chain + 0.284483 C18:0 chain  (cytoplasm)
   Note: pseudo-reaction part of the SLIMEr formalism (PR #112); units in mg/gDWh

144. cardiolipin (1-16:0, 2-16:1, 3-18:1, 4-16:1) [mitochondrial membrane] SLIME rxn (r_4107)
   cardiolipin (1-16:0, 2-16:1, 3-18:1, 4-16:1) → 1.37587 cardiolipin backbone + 0.256429 C16:0 chain + 0.508826 C16:1 chain + 0.282467 C18:1 chain  (cytoplasm)
   Note: pseudo-reaction part of the SLIMEr formalism (PR #112); units in mg/gDWh

145. cardiolipin (1-16:0, 2-16:1, 3-16:0, 4-18:1) [mitochondrial membrane] SLIME rxn (r_4108)
   cardiolipin (1-16:0, 2-16:1, 3-16:0, 4-18:1) → 1.37991 cardiolipin backbone + 0.512858 C16:0 chain + 0.254413 C16:1 chain + 0.282467 C18:1 chain  (cytoplasm)
   Note: pseudo-reaction part of the SLIMEr formalism (PR #112); units in mg/gDWh

146. cardiolipin (1-16:0, 2-16:1, 3-16:1, 4-18:1) [mitochondrial membrane] SLIME rxn (r_4109)
   cardiolipin (1-16:0, 2-16:1, 3-16:1, 4-18:1) → 1.37587 cardiolipin backbone + 0.256429 C16:0 chain + 0.508826 C16:1 chain + 0.282467 C18:1 chain  (cytoplasm)
   Note: pseudo-reaction part of the SLIMEr formalism (PR #112); units in mg/gDWh

147. cardiolipin (1-16:1, 2-16:1, 3-16:0, 4-16:1) [mitochondrial membrane] SLIME rxn (r_4110)
   cardiolipin (1-16:1, 2-16:1, 3-16:0, 4-16:1) → 1.34984 cardiolipin backbone + 0.256429 C16:0 chain + 0.763239 C16:1 chain  (cytoplasm)
   Note: pseudo-reaction part of the SLIMEr formalism (PR #112); units in mg/gDWh

148. cardiolipin (1-16:1, 2-16:1, 3-16:1, 4-16:1) [mitochondrial membrane] SLIME rxn (r_4111)
   cardiolipin (1-16:1, 2-16:1, 3-16:1, 4-16:1) → 1.3458 cardiolipin backbone + 1.01765 C16:1 chain  (cytoplasm)
   Note: pseudo-reaction part of the SLIMEr formalism (PR #112); units in mg/gDWh

149. cardiolipin (1-16:1, 2-16:1, 3-18:0, 4-16:1) [mitochondrial membrane] SLIME rxn (r_4112)
   cardiolipin (1-16:1, 2-16:1, 3-18:0, 4-16:1) → 1.37789 cardiolipin backbone + 0.763239 C16:1 chain + 0.284483 C18:0 chain  (cytoplasm)
   Note: pseudo-reaction part of the SLIMEr formalism (PR #112); units in mg/gDWh

150. cardiolipin (1-16:1, 2-16:1, 3-18:1, 4-16:1) [mitochondrial membrane] SLIME rxn (r_4113)
   cardiolipin (1-16:1, 2-16:1, 3-18:1, 4-16:1) → 1.37386 cardiolipin backbone + 0.763239 C16:1 chain + 0.282467 C18:1 chain  (cytoplasm)
   Note: pseudo-reaction part of the SLIMEr formalism (PR #112); units in mg/gDWh

151. cardiolipin (1-16:1, 2-16:1, 3-16:0, 4-18:1) [mitochondrial membrane] SLIME rxn (r_4114)
   cardiolipin (1-16:1, 2-16:1, 3-16:0, 4-18:1) → 1.37789 cardiolipin backbone + 0.256429 C16:0 chain + 0.508826 C16:1 chain + 0.282467 C18:1 chain  (cytoplasm)
   Note: pseudo-reaction part of the SLIMEr formalism (PR #112); units in mg/gDWh

152. cardiolipin (1-16:1, 2-16:1, 3-16:1, 4-18:1) [mitochondrial membrane] SLIME rxn (r_4115)
   cardiolipin (1-16:1, 2-16:1, 3-16:1, 4-18:1) → 1.37386 cardiolipin backbone + 0.763239 C16:1 chain + 0.282467 C18:1 chain  (cytoplasm)
   Note: pseudo-reaction part of the SLIMEr formalism (PR #112); units in mg/gDWh

153. cardiolipin (1-18:0, 2-16:1, 3-16:0, 4-16:1) [mitochondrial membrane] SLIME rxn (r_4116)
   cardiolipin (1-18:0, 2-16:1, 3-16:0, 4-16:1) → 1.37991 cardiolipin backbone + 0.256429 C16:0 chain + 0.508826 C16:1 chain + 0.284483 C18:0 chain  (cytoplasm)
   Note: pseudo-reaction part of the SLIMEr formalism (PR #112); units in mg/gDWh

154. cardiolipin (1-18:0, 2-16:1, 3-16:1, 4-16:1) [mitochondrial membrane] SLIME rxn (r_4117)
   cardiolipin (1-18:0, 2-16:1, 3-16:1, 4-16:1) → 1.37587 cardiolipin backbone + 0.763239 C16:1 chain + 0.284483 C18:0 chain  (cytoplasm)
   Note: pseudo-reaction part of the SLIMEr formalism (PR #112); units in mg/gDWh

155. cardiolipin (1-18:0, 2-16:1, 3-18:0, 4-16:1) [mitochondrial membrane] SLIME rxn (r_4118)
   cardiolipin (1-18:0, 2-16:1, 3-18:0, 4-16:1) → 1.40796 cardiolipin backbone + 0.508826 C16:1 chain + 0.568965 C18:0 chain  (cytoplasm)
   Note: pseudo-reaction part of the SLIMEr formalism (PR #112); units in mg/gDWh

156. cardiolipin (1-18:0, 2-16:1, 3-18:1, 4-16:1) [mitochondrial membrane] SLIME rxn (r_4119)
   cardiolipin (1-18:0, 2-16:1, 3-18:1, 4-16:1) → 1.40393 cardiolipin backbone + 0.508826 C16:1 chain + 0.284483 C18:0 chain + 0.282467 C18:1 chain  (cytoplasm)
   Note: pseudo-reaction part of the SLIMEr formalism (PR #112); units in mg/gDWh

157. cardiolipin (1-18:0, 2-16:1, 3-16:0, 4-18:1) [mitochondrial membrane] SLIME rxn (r_4120)
   cardiolipin (1-18:0, 2-16:1, 3-16:0, 4-18:1) → 1.40796 cardiolipin backbone + 0.256429 C16:0 chain + 0.254413 C16:1 chain + 0.284483 C18:0 chain + 0.282467 C18:1 chain  (cytoplasm)
   Note: pseudo-reaction part of the SLIMEr formalism (PR #112); units in mg/gDWh

158. cardiolipin (1-18:0, 2-16:1, 3-16:1, 4-18:1) [mitochondrial membrane] SLIME rxn (r_4121)
   cardiolipin (1-18:0, 2-16:1, 3-16:1, 4-18:1) → 1.40393 cardiolipin backbone + 0.508826 C16:1 chain + 0.284483 C18:0 chain + 0.282467 C18:1 chain  (cytoplasm)
   Note: pseudo-reaction part of the SLIMEr formalism (PR #112); units in mg/gDWh

159. cardiolipin (1-18:1, 2-16:1, 3-16:0, 4-16:1) [mitochondrial membrane] SLIME rxn (r_4122)
   cardiolipin (1-18:1, 2-16:1, 3-16:0, 4-16:1) → 1.37789 cardiolipin backbone + 0.256429 C16:0 chain + 0.508826 C16:1 chain + 0.282467 C18:1 chain  (cytoplasm)
   Note: pseudo-reaction part of the SLIMEr formalism (PR #112); units in mg/gDWh

160. cardiolipin (1-18:1, 2-16:1, 3-16:1, 4-16:1) [mitochondrial membrane] SLIME rxn (r_4123)
   cardiolipin (1-18:1, 2-16:1, 3-16:1, 4-16:1) → 1.37386 cardiolipin backbone + 0.763239 C16:1 chain + 0.282467 C18:1 chain  (cytoplasm)
   Note: pseudo-reaction part of the SLIMEr formalism (PR #112); units in mg/gDWh

161. cardiolipin (1-18:1, 2-16:1, 3-18:0, 4-16:1) [mitochondrial membrane] SLIME rxn (r_4124)
   cardiolipin (1-18:1, 2-16:1, 3-18:0, 4-16:1) → 1.40594 cardiolipin backbone + 0.508826 C16:1 chain + 0.284483 C18:0 chain + 0.282467 C18:1 chain  (cytoplasm)
   Note: pseudo-reaction part of the SLIMEr formalism (PR #112); units in mg/gDWh

162. cardiolipin (1-18:1, 2-16:1, 3-18:1, 4-16:1) [mitochondrial membrane] SLIME rxn (r_4125)
   cardiolipin (1-18:1, 2-16:1, 3-18:1, 4-16:1) → 1.40191 cardiolipin backbone + 0.508826 C16:1 chain + 0.564934 C18:1 chain  (cytoplasm)
   Note: pseudo-reaction part of the SLIMEr formalism (PR #112); units in mg/gDWh

163. cardiolipin (1-18:1, 2-16:1, 3-16:0, 4-18:1) [mitochondrial membrane] SLIME rxn (r_4126)
   cardiolipin (1-18:1, 2-16:1, 3-16:0, 4-18:1) → 1.40594 cardiolipin backbone + 0.256429 C16:0 chain + 0.254413 C16:1 chain + 0.564934 C18:1 chain  (cytoplasm)
   Note: pseudo-reaction part of the SLIMEr formalism (PR #112); units in mg/gDWh

164. cardiolipin (1-18:1, 2-16:1, 3-16:1, 4-18:1) [mitochondrial membrane] SLIME rxn (r_4127)
   cardiolipin (1-18:1, 2-16:1, 3-16:1, 4-18:1) → 1.40191 cardiolipin backbone + 0.508826 C16:1 chain + 0.564934 C18:1 chain  (cytoplasm)
   Note: pseudo-reaction part of the SLIMEr formalism (PR #112); units in mg/gDWh

165. cardiolipin (1-16:0, 2-18:1, 3-16:0, 4-16:1) [mitochondrial membrane] SLIME rxn (r_4128)
   cardiolipin (1-16:0, 2-18:1, 3-16:0, 4-16:1) → 1.37991 cardiolipin backbone + 0.512858 C16:0 chain + 0.254413 C16:1 chain + 0.282467 C18:1 chain  (cytoplasm)
   Note: pseudo-reaction part of the SLIMEr formalism (PR #112); units in mg/gDWh

166. cardiolipin (1-16:0, 2-18:1, 3-16:1, 4-16:1) [mitochondrial membrane] SLIME rxn (r_4129)
   cardiolipin (1-16:0, 2-18:1, 3-16:1, 4-16:1) → 1.37587 cardiolipin backbone + 0.256429 C16:0 chain + 0.508826 C16:1 chain + 0.282467 C18:1 chain  (cytoplasm)
   Note: pseudo-reaction part of the SLIMEr formalism (PR #112); units in mg/gDWh

167. cardiolipin (1-16:0, 2-18:1, 3-18:0, 4-16:1) [mitochondrial membrane] SLIME rxn (r_4130)
   cardiolipin (1-16:0, 2-18:1, 3-18:0, 4-16:1) → 1.40796 cardiolipin backbone + 0.256429 C16:0 chain + 0.254413 C16:1 chain + 0.284483 C18:0 chain + 0.282467 C18:1 chain  (cytoplasm)
   Note: pseudo-reaction part of the SLIMEr formalism (PR #112); units in mg/gDWh

168. cardiolipin (1-16:0, 2-18:1, 3-18:1, 4-16:1) [mitochondrial membrane] SLIME rxn (r_4131)
   cardiolipin (1-16:0, 2-18:1, 3-18:1, 4-16:1) → 1.40393 cardiolipin backbone + 0.256429 C16:0 chain + 0.254413 C16:1 chain + 0.564934 C18:1 chain  (cytoplasm)
   Note: pseudo-reaction part of the SLIMEr formalism (PR #112); units in mg/gDWh

169. cardiolipin (1-16:0, 2-18:1, 3-16:0, 4-18:1) [mitochondrial membrane] SLIME rxn (r_4132)
   cardiolipin (1-16:0, 2-18:1, 3-16:0, 4-18:1) → 1.40796 cardiolipin backbone + 0.512858 C16:0 chain + 0.564934 C18:1 chain  (cytoplasm)
   Note: pseudo-reaction part of the SLIMEr formalism (PR #112); units in mg/gDWh

170. cardiolipin (1-16:0, 2-18:1, 3-16:1, 4-18:1) [mitochondrial membrane] SLIME rxn (r_4133)
   cardiolipin (1-16:0, 2-18:1, 3-16:1, 4-18:1) → 1.40393 cardiolipin backbone + 0.256429 C16:0 chain + 0.254413 C16:1 chain + 0.564934 C18:1 chain  (cytoplasm)
   Note: pseudo-reaction part of the SLIMEr formalism (PR #112); units in mg/gDWh

171. cardiolipin (1-16:1, 2-18:1, 3-16:0, 4-16:1) [mitochondrial membrane] SLIME rxn (r_4134)
   cardiolipin (1-16:1, 2-18:1, 3-16:0, 4-16:1) → 1.37789 cardiolipin backbone + 0.256429 C16:0 chain + 0.508826 C16:1 chain + 0.282467 C18:1 chain  (cytoplasm)
   Note: pseudo-reaction part of the SLIMEr formalism (PR #112); units in mg/gDWh

172. cardiolipin (1-16:1, 2-18:1, 3-16:1, 4-16:1) [mitochondrial membrane] SLIME rxn (r_4135)
   cardiolipin (1-16:1, 2-18:1, 3-16:1, 4-16:1) → 1.37386 cardiolipin backbone + 0.763239 C16:1 chain + 0.282467 C18:1 chain  (cytoplasm)
   Note: pseudo-reaction part of the SLIMEr formalism (PR #112); units in mg/gDWh

173. cardiolipin (1-16:1, 2-18:1, 3-18:0, 4-16:1) [mitochondrial membrane] SLIME rxn (r_4136)
   cardiolipin (1-16:1, 2-18:1, 3-18:0, 4-16:1) → 1.40594 cardiolipin backbone + 0.508826 C16:1 chain + 0.284483 C18:0 chain + 0.282467 C18:1 chain  (cytoplasm)
   Note: pseudo-reaction part of the SLIMEr formalism (PR #112); units in mg/gDWh

174. cardiolipin (1-16:1, 2-18:1, 3-18:1, 4-16:1) [mitochondrial membrane] SLIME rxn (r_4137)
   cardiolipin (1-16:1, 2-18:1, 3-18:1, 4-16:1) → 1.40191 cardiolipin backbone + 0.508826 C16:1 chain + 0.564934 C18:1 chain  (cytoplasm)
   Note: pseudo-reaction part of the SLIMEr formalism (PR #112); units in mg/gDWh

175. cardiolipin (1-16:1, 2-18:1, 3-16:0, 4-18:1) [mitochondrial membrane] SLIME rxn (r_4138)
   cardiolipin (1-16:1, 2-18:1, 3-16:0, 4-18:1) → 1.40594 cardiolipin backbone + 0.256429 C16:0 chain + 0.254413 C16:1 chain + 0.564934 C18:1 chain  (cytoplasm)
   Note: pseudo-reaction part of the SLIMEr formalism (PR #112); units in mg/gDWh

176. cardiolipin (1-16:1, 2-18:1, 3-16:1, 4-18:1) [mitochondrial membrane] SLIME rxn (r_4139)
   cardiolipin (1-16:1, 2-18:1, 3-16:1, 4-18:1) → 1.40191 cardiolipin backbone + 0.508826 C16:1 chain + 0.564934 C18:1 chain  (cytoplasm)
   Note: pseudo-reaction part of the SLIMEr formalism (PR #112); units in mg/gDWh

177. cardiolipin (1-18:1, 2-18:1, 3-16:0, 4-16:1) [mitochondrial membrane] SLIME rxn (r_4140)
   cardiolipin (1-18:1, 2-18:1, 3-16:0, 4-16:1) → 1.40594 cardiolipin backbone + 0.256429 C16:0 chain + 0.254413 C16:1 chain + 0.564934 C18:1 chain  (cytoplasm)
   Note: pseudo-reaction part of the SLIMEr formalism (PR #112); units in mg/gDWh

178. cardiolipin (1-18:1, 2-18:1, 3-16:1, 4-16:1) [mitochondrial membrane] SLIME rxn (r_4141)
   cardiolipin (1-18:1, 2-18:1, 3-16:1, 4-16:1) → 1.40191 cardiolipin backbone + 0.508826 C16:1 chain + 0.564934 C18:1 chain  (cytoplasm)
   Note: pseudo-reaction part of the SLIMEr formalism (PR #112); units in mg/gDWh

179. cardiolipin (1-18:1, 2-18:1, 3-18:0, 4-16:1) [mitochondrial membrane] SLIME rxn (r_4142)
   cardiolipin (1-18:1, 2-18:1, 3-18:0, 4-16:1) → 1.434 cardiolipin backbone + 0.254413 C16:1 chain + 0.284483 C18:0 chain + 0.564934 C18:1 chain  (cytoplasm)
   Note: pseudo-reaction part of the SLIMEr formalism (PR #112); units in mg/gDWh

180. cardiolipin (1-18:1, 2-18:1, 3-18:1, 4-16:1) [mitochondrial membrane] SLIME rxn (r_4143)
   cardiolipin (1-18:1, 2-18:1, 3-18:1, 4-16:1) → 1.42997 cardiolipin backbone + 0.254413 C16:1 chain + 0.8474 C18:1 chain  (cytoplasm)
   Note: pseudo-reaction part of the SLIMEr formalism (PR #112); units in mg/gDWh

181. cardiolipin (1-18:1, 2-18:1, 3-16:0, 4-18:1) [mitochondrial membrane] SLIME rxn (r_4144)
   cardiolipin (1-18:1, 2-18:1, 3-16:0, 4-18:1) → 1.434 cardiolipin backbone + 0.256429 C16:0 chain + 0.8474 C18:1 chain  (cytoplasm)
   Note: pseudo-reaction part of the SLIMEr formalism (PR #112); units in mg/gDWh

182. cardiolipin (1-18:1, 2-18:1, 3-16:1, 4-18:1) [mitochondrial membrane] SLIME rxn (r_4145)
   cardiolipin (1-18:1, 2-18:1, 3-16:1, 4-18:1) → 1.42997 cardiolipin backbone + 0.254413 C16:1 chain + 0.8474 C18:1 chain  (cytoplasm)
   Note: pseudo-reaction part of the SLIMEr formalism (PR #112); units in mg/gDWh

183. cardiolipin (1-16:0, 2-16:1, 3-18:1, 4-18:1) [mitochondrial membrane] SLIME rxn (r_4146)
   cardiolipin (1-16:0, 2-16:1, 3-18:1, 4-18:1) → 1.40393 cardiolipin backbone + 0.256429 C16:0 chain + 0.254413 C16:1 chain + 0.564934 C18:1 chain  (cytoplasm)
   Note: pseudo-reaction part of the SLIMEr formalism (PR #112); units in mg/gDWh

184. cardiolipin (1-16:1, 2-16:1, 3-18:1, 4-18:1) [mitochondrial membrane] SLIME rxn (r_4147)
   cardiolipin (1-16:1, 2-16:1, 3-18:1, 4-18:1) → 1.40191 cardiolipin backbone + 0.508826 C16:1 chain + 0.564934 C18:1 chain  (cytoplasm)
   Note: pseudo-reaction part of the SLIMEr formalism (PR #112); units in mg/gDWh

185. cardiolipin (1-18:0, 2-16:1, 3-18:1, 4-18:1) [mitochondrial membrane] SLIME rxn (r_4148)
   cardiolipin (1-18:0, 2-16:1, 3-18:1, 4-18:1) → 1.43198 cardiolipin backbone + 0.254413 C16:1 chain + 0.284483 C18:0 chain + 0.564934 C18:1 chain  (cytoplasm)
   Note: pseudo-reaction part of the SLIMEr formalism (PR #112); units in mg/gDWh

186. cardiolipin (1-18:1, 2-16:1, 3-18:1, 4-18:1) [mitochondrial membrane] SLIME rxn (r_4149)
   cardiolipin (1-18:1, 2-16:1, 3-18:1, 4-18:1) → 1.42997 cardiolipin backbone + 0.254413 C16:1 chain + 0.8474 C18:1 chain  (cytoplasm)
   Note: pseudo-reaction part of the SLIMEr formalism (PR #112); units in mg/gDWh

187. cardiolipin (1-16:0, 2-18:1, 3-18:1, 4-18:1) [mitochondrial membrane] SLIME rxn (r_4150)
   cardiolipin (1-16:0, 2-18:1, 3-18:1, 4-18:1) → 1.43198 cardiolipin backbone + 0.256429 C16:0 chain + 0.8474 C18:1 chain  (cytoplasm)
   Note: pseudo-reaction part of the SLIMEr formalism (PR #112); units in mg/gDWh

188. cardiolipin (1-16:1, 2-18:1, 3-18:1, 4-18:1) [mitochondrial membrane] SLIME rxn (r_4151)
   cardiolipin (1-16:1, 2-18:1, 3-18:1, 4-18:1) → 1.42997 cardiolipin backbone + 0.254413 C16:1 chain + 0.8474 C18:1 chain  (cytoplasm)
   Note: pseudo-reaction part of the SLIMEr formalism (PR #112); units in mg/gDWh